TCA cycle in an organism or community that the file does not name
Subsystem of SRR9206083.asm1 (Gibbons-Lab/2021_microbiome_course_data), a genome-scale metabolic model of an organism or community that the file does not name. It holds 5 reactions and 9 genes.
The model file names no subsystems; reactions are grouped by the subsystem or pathway that their identifiers have in BiGG, VMH, KEGG or MetaCyc, so a group may be only a fragment of its pathway.

- Fumarate + Menaquinol 6 → Menaquinone 6 + Succinate in the cytosol. FRD5 (EC 1.3.99.1), no gene assigned. MetaNetX MNXR99640.
- 2-Oxoglutarate + CoA + Oxidized ferredoxin → H+ + CO2 + Reduced ferredoxin + Succinyl-CoA in the cytosol. 2-oxoglutarate synthase (rev) (EC 1.2.7.3), encoded by k141_101_78 and k141_101_79. MetaNetX MNXR102196.
- ATP + Bicarbonate + Pyruvate → ADP + H+ + Oxaloacetate + Phosphate in the cytosol. Pyruvate carboxylase (EC 6.4.1.1), encoded by k141_108_29 or k141_64_23 or k141_64_24 or k141_73_62 or (k141_108_29 and k141_64_23). Rhea 20844, 20845; KEGG R00344; MetaNetX MNXR102391.
- Dihydrolipoamide + NAD+ → H+ + Lipoamide + NADH in the cytosol. Pyruvate dehydrogenase (dihydrolipoamide dehydrogenase) reversible (EC 1.8.1.4), encoded by k141_110_31 or k141_120_71 or k141_26_27. Rhea 33059, 33060; KEGG R01698; MetaNetX MNXR100066.
- 2-Oxoglutarate + H+ + Lipoamide ⇌ CO2 + S Succinyldihydrolipoamide in the cytosol. Oxoglutarate dehydrogenase (lipoamide) (EC 1.2.4.2), no gene assigned. MetaNetX MNXR95657.